One subsystem of Generated from BioCyc Pathway/Genome Database (SystemsBioinformatics/pub-data), a genome-scale metabolic model of an organism or community that the file does not name: 9 reactions and 13 genes.

- a (5Z)-dodec-5-enoyl-[acp] + a malonyl-[acp] + H+ -> a (7Z)-3-oxotetradec-7-enoyl-[acp] + a soluble [acyl-carrier protein] + CO2 in the CCO-CYTOSOL. RXN-10654 (EC 2.3.1.41, 2.3.1.179), encoded by (BP2439) or (BP2443). BIOCYC: RXN-10654
- a (7Z)-3-oxotetradec-7-enoyl-[acp] + NADPH + H+ -> a (3R,7Z)-3-hydroxytetradec-7-enoyl-[acp] + NADP+ in the CCO-CYTOSOL. RXN-10655 (EC 1.1.1.100), encoded by (BP2094) or (BP0466) or (BP1128) or (BP1150) or (BP1672) or (BP1785) or (BP2441) or (BP2554). BIOCYC: RXN-10655
- a (3R,7Z)-3-hydroxytetradec-7-enoyl-[acp] -> a (2E,7Z)-tetradeca-2,7-dienoyl-[acp] + H2O in the CCO-CYTOSOL. RXN-10656 (EC 4.2.1.59), no gene assigned. BIOCYC: RXN-10656
- a (2E,7Z)-tetradeca-2,7-dienoyl-[acp] + NADH + H+ -> a (7Z)-tetradec-7-enoyl-[acp] + NAD+ in the CCO-CYTOSOL. RXN-10657 (EC 1.3.1.9), no gene assigned. BIOCYC: RXN-10657
- a (7Z)-tetradec-7-enoyl-[acp] + a malonyl-[acp] + H+ -> a (9Z)-3-oxohexadec-9-enoyl-[acp] + a soluble [acyl-carrier protein] + CO2 in the CCO-CYTOSOL. RXN-10658 (EC 2.3.1.41, 2.3.1.179), encoded by (BP2439) or (BP2443). BIOCYC: RXN-10658
- a (9Z)-3-oxohexadec-9-enoyl-[acp] + NADPH + H+ -> a (3R,9Z)-3-hydroxyhexadec-9-enoyl-[acp] + NADP+ in the CCO-CYTOSOL. RXN-10659 (EC 1.1.1.100), encoded by (BP3246) or (BP2554) or (BP2441) or (BP1785) or (BP1672) or (BP1150) or (BP1128) or (BP0624) or (BP0466) or (BP2094) or (BP0859). BIOCYC: RXN-10659
- a (3R,9Z)-3-hydroxyhexadec-9-enoyl-[acp] -> a (2E,9Z)-hexadeca-2,9-dienoyl-[acp] + H2O in the CCO-CYTOSOL. RXN-10660 (EC 4.2.1.59), no gene assigned. BIOCYC: RXN-10660
- a (2E,9Z)-hexadeca-2,9-dienoyl-[acp] + NADH + H+ -> a palmitoleoyl-[acp] + NAD+ in the CCO-CYTOSOL. RXN-10661 (EC 1.3.1.9), no gene assigned. BIOCYC: RXN-10661
- a palmitoleoyl-[acp] + H2O -> palmitoleate + a soluble [acyl-carrier protein] + H+ in the CCO-CYTOSOL. RXN-9550 (EC 3.1.2.14), no gene assigned. BIOCYC: RXN-9550

Subsystem: palmitoleate biosynthesis I (from (5Z)-dodec-5-enoate)